Nitrogen metabolism in Corynebacterium glutamicum ATCC 13032
Subsystem of KBase model GCF_000011325.1, a genome-scale metabolic model of Corynebacterium glutamicum ATCC 13032. It holds 3 reactions and 2 genes.
The model file names no subsystems; reactions are grouped by the subsystem or pathway that their identifiers have in BiGG, VMH, KEGG or MetaCyc, so a group may be only a fragment of its pathway.

- H+ + H2CO3 <=> H2O + CO2 in the cytosol. carbonate hydro-lyase (carbon-dioxide-forming) (EC 4.2.1.1), encoded by CGL_RS13315 [NCgl2579]. KEGG R00132.
- NADH + 2 O2 + 2 NO <=> NAD + H+ + 2 Nitrate in the cytosol. nitric oxide, NAD(P)H2:oxygen oxidoreductase (EC 1.14.12.17), encoded by CGL_RS14140 [NCgl2740]. KEGG R05724.
- NADPH + 2 O2 + 2 NO <=> NADP + H+ + 2 Nitrate in the cytosol. nitric oxide, NADPH2:oxygen oxidoreductase (EC 1.14.12.17), encoded by CGL_RS14140 [NCgl2740]. KEGG R05725.

Genes: CGL_RS13315, CGL_RS14140